Two-component system - Zymomonas mobilis subsp. pomaceae ATCC 29192
KEGG pathway zmp02020
Organism: Zymomonas mobilis subsp. pomaceae ATCC 29192 (Prokaryotes > Bacteria > Alphaproteobacteria > Zymomonas)
The steps and any description are KEGG's general ones. This genome's genes are matched to them by orthology.
Class: Environmental Information Processing > Signal transduction

Interactions and regulation (reference wiring, genes placed by orthology):
* Orthophosphate is linked to Zymop_0138 [phoR] (relation type not given).
* Zymop_0138 [phoR] activates Zymop_0136 [phoB] by phosphorylation.
* Zymop_0481 [glnD] activates Zymop_0725 [glnB].
* Nitrogen is linked to Zymop_0171 [ntrY] (relation type not given).
* Zymop_0171 [ntrY] activates Zymop_0172 [ntrX] by phosphorylation.
* Zymop_0172 [ntrX] induces expression of Zymop_0966 [nifA]/Zymop_1317 [nifA].
* Zymop_0021 [chvG] activates Zymop_0022 [chvI] by phosphorylation.
* The complex of Zymop_1110 [cheA] + Zymop_0385 [mcp] group (Zymop_0385 [mcp], Zymop_0967 [mcp], Zymop_0968 [mcp], Zymop_1112 [mcp]) + Zymop_1105 [cheW] activates Zymop_1106 [cheY] and Zymop_0386 [cheB]/Zymop_0387 [cheB]/Zymop_1108 [cheB] by phosphorylation.
* Zymop_0386 [cheB]/Zymop_0387 [cheB]/Zymop_1108 [cheB] inhibits Zymop_0385 [mcp] group by demethylation.
* Zymop_1109 [cheR] activates Zymop_0385 [mcp] group by methylation.
* Zymop_0922 [divK] indirectly inhibits Zymop_0620 [cckA].
* Zymop_0620 [cckA] activates Zymop_0492 [chpT] by phosphorylation.
* Zymop_0492 [chpT] activates Zymop_1678 [ctrA] by phosphorylation.
* Zymop_0603 [flgM] inhibits Zymop_0599 [fliA].

Genes:
* Zymop_0138: histidine kinase [K07636; EC 2.7.13.3]
* Zymop_0136: two component transcriptional regulator PhoB, winged helix family [K07657]
* Zymop_0237: phosphate ABC transporter, periplasmic phosphate-binding protein [K02040]
* Zymop_0936: protease Do [K04771; EC 3.4.21.107]
* Zymop_1570: efflux transporter, RND family, MFP subunit [K07799]
* Zymop_1571: acriflavin resistance protein [K07788]
* Zymop_1572: acriflavin resistance protein [K07789]
* Zymop_0548: outer membrane efflux protein [K07796]
* Zymop_0549: conserved hypothetical protein [K07810]
* Zymop_0547: efflux transporter, RND family, MFP subunit [K07798]
* Zymop_0546: heavy metal efflux pump, CzcA family [K07787]
* Zymop_0596: flagellin domain protein [K02406]
* Zymop_0599: RNA polymerase, sigma 28 subunit, FliA/WhiG [K02405]
* Zymop_0606: MotA/TolQ/ExbB proton channel [K02556]
* Zymop_0618: chemotaxis signal transduction protein CheY [K02556]
* Zymop_0827: Beta-fructofuranosidase [K00692; EC 2.4.1.10]
* Zymop_0828: Beta-fructofuranosidase [K00692; EC 2.4.1.10]
* Zymop_0002: chromosomal replication initiator protein DnaA [K02313]
* Zymop_0021: integral membrane sensor signal transduction histidine kinase [K14980; EC 2.7.13.3]
* Zymop_0022: two component transcriptional regulator, winged helix family [K14981]
* Zymop_0730: HpcH/HpaI aldolase [K01644; EC 4.1.3.34]
* Zymop_1191: Malate dehydrogenase (oxaloacetate-decarboxylating) [K00027; EC 1.1.1.38]
* Zymop_1122: beta-lactamase [K01467; EC 3.5.2.6]
* Zymop_0481: UTP-GlnB uridylyltransferase, GlnD [K00990; EC 2.7.7.59]
* Zymop_0725: nitrogen regulatory protein P-II [K04751]
* Zymop_0724: glutamine synthetase, type I [K01915; EC 6.3.1.2]
* Zymop_0171: integral membrane sensor signal transduction histidine kinase [K13598; EC 2.7.13.3]
* Zymop_0172: two component, sigma54 specific, transcriptional regulator, Fis family [K13599]
* Zymop_0966: transcriptional regulator, NifA subfamily, Fis Family [K02584]
* Zymop_1317: transcriptional regulator, NifA, Fis Family [K02584]
* Zymop_0909: RNA polymerase, sigma 54 subunit, RpoN [K03092]
* Zymop_1109: MCP methyltransferase, CheR-type [K00575; EC 2.1.1.80]
* Zymop_0385: methyl-accepting chemotaxis sensory transducer [K03406]
* Zymop_0967: methyl-accepting chemotaxis sensory transducer [K03406]
* Zymop_0968: methyl-accepting chemotaxis sensory transducer [K03406]
* Zymop_1112: methyl-accepting chemotaxis sensory transducer [K03406]
* Zymop_1105: CheW protein [K03408]
* Zymop_1110: CheA signal transduction histidine kinase [K03407; EC 2.7.13.3]
* Zymop_1106: response regulator receiver protein [K03413]
* Zymop_0386: putative CheA signal transduction histidine kinase [K03412; EC 3.1.1.61, 3.5.1.44]
* Zymop_0387: response regulator receiver modulated CheB methylesterase [K03412; EC 3.1.1.61, 3.5.1.44]
* Zymop_1108: response regulator receiver modulated CheB methylesterase [K03412; EC 3.1.1.61, 3.5.1.44]
* Zymop_0922: response regulator receiver protein [K11443]
* Zymop_0620: integral membrane sensor hybrid histidine kinase [K13587; EC 2.7.13.3]
* Zymop_0492: Protein of unknown function DUF2328 [K13588]
* Zymop_1678: two component transcriptional regulator, winged helix family [K13584]
* Zymop_0415: sigma54 specific transcriptional regulator, Fis family [K10941]
* Zymop_0595: sigma54 specific transcriptional regulator, Fis family [K10943]
* Zymop_0317: ubiquinol-cytochrome c reductase, iron-sulfur subunit [K00411; EC 7.1.1.8]
* Zymop_0316: Cytochrome b/b6 domain protein [K00412]
* Zymop_0315: cytochrome c1 [K00413]
* Zymop_1542: cytochrome bd ubiquinol oxidase subunit I [K00425; EC 7.1.1.7]
* Zymop_1541: cytochrome d ubiquinol oxidase, subunit II [K00426; EC 7.1.1.7]
* Zymop_0357: polysaccharide export protein [K01991]
* Zymop_1059: protein tyrosine phosphatase [K25307; EC 3.1.3.48]
* Zymop_0603: Anti-sigma-28 factor FlgM family protein [K02398]
